Ubiquinone and other terpenoid-quinone biosynthesis in Streptococcus agalactiae STIR CD 29
Subsystem of AGORA2 Streptococcus agalactiae STIR CD 29, a genome-scale metabolic model of Streptococcus agalactiae STIR CD 29, version 2.01. It holds 19 reactions and 1 gene.

1. Chorismate pyruvate lyase (CHRPL), EC 4.1.3.40
   chorismate => 4-hydroxybenzoate + Pyruvate  (cytosol)

2. Hydroxybenzoate octaprenyltransferase (HBZOPT), EC 2.5.1.39
   4-hydroxybenzoate + all-trans-Octaprenyl diphosphate => 3-Octaprenyl-4-hydroxybenzoate + Diphosphate  (cytosol)

3. Octaprenyl-hydroxybenzoate decarboxylase (OPHBDC), EC 4.1.1.-
   3-Octaprenyl-4-hydroxybenzoate + H+ => 2-Octaprenylphenol + CO2  (cytosol)

4. 2-Octaprenylphenol hydroxylase (anaerobic) (OPHHX3)
   2-Octaprenylphenol + 2 ATP + 3 H2O + NAD+ => 2-Octaprenyl-6-hydroxyphenol + 2 ADP + 3 H+ + NADH + 2 phosphate  (cytosol)

5. 2-octaprenyl-6-hydroxyphenol methylase (OHPHM), EC 2.1.1.222, 2.1.1.64
   2-Octaprenyl-6-hydroxyphenol + S-Adenosyl-L-methionine => 2-Octaprenyl-6-methoxyphenol + S-Adenosyl-L-homocysteine + H+  (cytosol)

6. 2-octaprenyl-6-methoxyphenol hydroxylase (anaerobic) (OMPHHX3), EC 1.14.13.-
   2-Octaprenyl-6-methoxyphenol + 2 ATP + 3 H2O + NAD+ => 2-Octaprenyl-6-methoxy-1,4-benzoquinol + 2 ADP + 3 H+ + NADH + 2 phosphate  (cytosol)

7. 2-Octaprenyl-6-methoxy-benzoquinol methylase (OMBZLM), EC 2.1.1.201
   2-Octaprenyl-6-methoxy-1,4-benzoquinol + S-Adenosyl-L-methionine => 2-Octaprenyl-3-methyl-6-methoxy- 1,4-benzoquinol + S-Adenosyl-L-homocysteine + H+  (cytosol)

8. 2-Octaprenyl-3-methyl-6-methoxy-1,4-benzoquinol hydroxylase (anaerobic) (OMMBLHX3), EC 1.14.13.-
   2-Octaprenyl-3-methyl-6-methoxy- 1,4-benzoquinol + 2 ATP + 3 H2O + NAD+ => 2-Octaprenyl-3-methyl-5-hydroxy-6-methoxy-1,4-benzoquinol + 2 ADP + 3 H+ + NADH + 2 phosphate  (cytosol)

9. 3-Dimethylubiquinonol 3-methyltransferase (DMQMT), EC 2.1.1.64
   2-Octaprenyl-3-methyl-5-hydroxy-6-methoxy-1,4-benzoquinol + S-Adenosyl-L-methionine => S-Adenosyl-L-homocysteine + H+ + Ubiquinol-8  (cytosol)

10. S-adenosylmethione:2-demthylmenaquinone methyltransferase (menaquinone 7), reversed (AMMQT7rev), EC 2.1.1.163
   S-Adenosyl-L-homocysteine + H+ + Menaquinone 7 => 2-Demethylmenaquinone 7 + S-Adenosyl-L-methionine  (cytosol)

11. 1,4-dihydroxy-2-naphthoate polyprenyltransferase (DHNAOT7), EC 2.5.1.74
   2-Demethylmenaquinone 7 + CO2 + NADH + Diphosphate => 1,4-Dihydroxy-2-naphthoate + all-trans-Heptaprenyl diphosphate + NAD+  (cytosol)

12. 1,4-dihydroxy-2-naphthoate octaprenyltransferase (DHNAOT4), EC 2.5.1.74
   1,4-Dihydroxy-2-naphthoate + H+ + all-trans-Octaprenyl diphosphate => 2-Demethylmenaquinol 8 + CO2 + Diphosphate  (cytosol)

13. S-adenosylmethione:2-demthylmenaquinole methyltransferase (menaquinone 8) (AMMQLT8), EC 2.1.1.163
   2-Demethylmenaquinol 8 + S-Adenosyl-L-methionine => S-Adenosyl-L-homocysteine + H+ + Menaquinol 8  (cytosol)

14. S-adenosylmethione:2-demthylmenaquinone methyltransferase (menaquinone 8) (AMMQT8r)
   2-Demethylmenaquinone 8 + S-Adenosyl-L-methionine <=> S-Adenosyl-L-homocysteine + H+ + Menaquinone 8  (cytosol)
   Genes: 1154857.3.825.peg

15. 2 succinyl 6 hydroxy 2 4 cyclohexadiene 1 carboxylate synthase (2S6HCC), EC 4.2.99.20, 2.2.1.9
   2-Oxoglutarate + H+ + Isochorismate <=> 2-Succinyl-6-hydroxy-2,4-cyclohexadiene-1-carboxylate + CO2 + Pyruvate  (cytosol)

16. O-succinylbenzoate-CoA synthase (SUCBZS), EC 4.2.1.-
   2-Succinyl-6-hydroxy-2,4-cyclohexadiene-1-carboxylate => H2O + o-Succinylbenzoate  (cytosol)

17. o-succinylbenzoate-CoA ligase (SUCBZL), EC 6.2.1.26
   ATP + CoA + o-Succinylbenzoate => AMP + Diphosphate + O-Succinylbenzoyl-CoA  (cytosol)

18. naphthoate synthase (NPHS), EC 4.1.3.36
   O-Succinylbenzoyl-CoA => CoA + 1,4-Dihydroxy-2-naphthoate  (cytosol)

19. isochorismate synthase (ICHORS), EC 5.4.99.6
   chorismate <=> Isochorismate  (cytosol)